SRR9220524.asm1 (Gibbons-Lab/2021_microbiome_course_data): Purine and Pyrimidine Biosynthesis
Organism: an organism or community that the file does not name
29 reactions and 32 genes.
The model file names no subsystems; reactions are grouped by the subsystem or pathway that their identifiers have in BiGG, VMH, KEGG or MetaCyc, so a group may be only a fragment of its pathway.

- 5-amino-1-(5-phospho-D-ribosyl)imidazole-4-carboxylate <=> 5-phosphoribosyl-5-carboxyaminoimidazole in the cytosol. Phosphoribosylaminoimidazole carboxylase (mutase rxn) (EC 5.4.99.18), encoded by k141_64_30 or k141_64_34.
- L-Aspartate + Carbamoyl phosphate => N-Carbamoyl-L-aspartate + H+ + Phosphate in the cytosol. Aspartate carbamoyltransferase (EC 2.1.3.2), encoded by k141_31_85 or k141_31_86 or k141_31_88 or (k141_31_85 and k141_31_86).
- (S)-Dihydroorotate + H2O <=> N-Carbamoyl-L-aspartate + H+ in the cytosol. Dihydroorotase (EC 3.5.2.3), encoded by k141_31_85 or k141_31_86 or k141_3_58.
- ATP + L-Glutamine + H2O + UTP => ADP + CTP + L-Glutamate + 2 H+ + Phosphate in the cytosol. CTP synthase (glutamine) (EC 6.3.4.2), encoded by k141_7_161.
- (S)-Dihydroorotate + Ubiquinone-8 => Orotate + Ubiquinol-8 in the cytosol. Dihydoorotic acid dehydrogenase (quinone8), encoded by k141_31_89 or k141_31_90 or (k141_31_89 and k141_31_90).
- Orotidine 5'-phosphate + Diphosphate <=> Orotate + 5-Phospho-alpha-D-ribose 1-diphosphate in the cytosol. Orotate phosphoribosyltransferase (EC 2.4.2.10), encoded by k141_31_92.
- L-Glutamine + H2O + 5-Phospho-alpha-D-ribose 1-diphosphate => L-Glutamate + Diphosphate + 5-Phospho-beta-D-ribosylamine in the cytosol. Glutamine phosphoribosyldiphosphate amidotransferase (EC 2.4.2.14), encoded by k141_64_38.
- ATP + Glycine + 5-Phospho-beta-D-ribosylamine <=> ADP + N1-(5-Phospho-D-ribosyl)glycinamide + H+ + Phosphate in the cytosol. Phosphoribosylglycinamide synthase (EC 6.3.4.13), encoded by k141_64_42.
- 10-Formyltetrahydrofolate + N1-(5-Phospho-D-ribosyl)glycinamide <=> N2-Formyl-N1-(5-phospho-D-ribosyl)glycinamide + H+ + 5,6,7,8-Tetrahydrofolate in the cytosol. Phosphoribosylglycinamide formyltransferase (EC 2.1.2.2), encoded by k141_64_40 or k141_64_42.
- ATP + N2-Formyl-N1-(5-phospho-D-ribosyl)glycinamide + L-Glutamine + H2O => ADP + 2-(Formamido)-N1-(5-phospho-D-ribosyl)acetamidine + L-Glutamate + 2 H+ + Phosphate in the cytosol. Phosphoribosylformylglycinamidine synthase (EC 6.3.5.3), encoded by k141_64_36 or k141_64_37 or (k141_64_36 and k141_64_37).
- ATP + 2-(Formamido)-N1-(5-phospho-D-ribosyl)acetamidine => ADP + 5-amino-1-(5-phospho-D-ribosyl)imidazole + H+ + Phosphate in the cytosol. Phosphoribosylaminoimidazole synthase (EC 6.3.3.1), encoded by k141_64_39 or k141_64_42.
- 5-amino-1-(5-phospho-D-ribosyl)imidazole + ATP + Bicarbonate => 5-phosphoribosyl-5-carboxyaminoimidazole + ADP + H+ + Phosphate in the cytosol. Phosphoribosylaminoimidazole carboxylase (EC 6.3.4.18), encoded by k141_64_30 or k141_64_31 or k141_64_34.
- 10-Formyltetrahydrofolate + 5-Amino-1-(5-Phospho-D-ribosyl)imidazole-4-carboxamide <=> 5-Formamido-1-(5-phospho-D-ribosyl)imidazole-4-carboxamide + 5,6,7,8-Tetrahydrofolate in the cytosol. Phosphoribosylaminoimidazolecarboxamide formyltransferase (EC 2.1.2.3), encoded by k141_64_41.
- H2O + IMP <=> 5-Formamido-1-(5-phospho-D-ribosyl)imidazole-4-carboxamide in the cytosol. IMP cyclohydrolase (EC 2.1.2.3, 3.5.4.10), encoded by k141_64_41.
- ATP + Formate + N1-(5-Phospho-D-ribosyl)glycinamide => ADP + N2-Formyl-N1-(5-phospho-D-ribosyl)glycinamide + H+ + Phosphate in the cytosol. GAR transformylase-T (EC 2.1.2.-), encoded by k141_64_31 or k141_64_40.
- (S)-Dihydroorotate + Menaquinone 8 => Menaquinol 8 + Orotate in the cytosol. Dihydroorotic acid (menaquinone-8), encoded by k141_31_90 or (k141_31_89 and k141_31_90).
- (S)-Dihydroorotate + O2 => Hydrogen peroxide + Orotate in the cytosol. Dihydoorotic acid dehydrogenase  irreversible (EC 1.3.99.11), encoded by k141_31_153 or (k141_31_89 and k141_31_90).
- H+ + Orotidine 5'-phosphate => CO2 + UMP in the cytosol. Orotidine-5'-phosphate decarboxylase (EC 4.1.1.23), encoded by k141_31_91 or k141_31_92.
- 5-amino-1-(5-phospho-D-ribosyl)imidazole-4-carboxylate + L-Aspartate + ATP => (S)-2-[5-Amino-1-(5-phospho-D-ribosyl)imidazole-4-carboxamido]succinate + ADP + H+ + Phosphate in the cytosol. Phosphoribosylaminoimidazolesuccinocarboxamide synthase (EC 6.3.2.6), encoded by k141_64_34.
- (S)-2-[5-Amino-1-(5-phospho-D-ribosyl)imidazole-4-carboxamido]succinate <=> 5-Amino-1-(5-Phospho-D-ribosyl)imidazole-4-carboxamide + Fumarate in the cytosol. Adenylosuccinate lyase (EC 4.3.2.2), encoded by k141_64_32.
- N6-(1,2-Dicarboxyethyl)-AMP <=> AMP + Fumarate in the cytosol. Adenylsuccinate lyase (EC 4.3.2.2), encoded by k141_64_32.
- (S)-Dihydroorotate + Fumarate => Orotate + Succinate in the cytosol. Fumarate dependent DHORD (EC 1.3.98.1), encoded by k141_31_153.
- Alpha-D-Ribose 5-phosphate + Uracil <=> H2O + Pseudouridine 5 phosphate in the cytosol. YUMP synthetase, encoded by k141_17_84 or k141_51_38 or (k141_31_82 and k141_35_50 and k141_9_73).
- L-Aspartate + GTP + IMP => N6-(1,2-Dicarboxyethyl)-AMP + GDP + 2 H+ + Phosphate in the cytosol. Adenylosuccinate synthase (EC 6.3.4.4), encoded by k141_17_165.
- DATP + GMP <=> DADP + GDP in the cytosol. Guanylate kinase  GMPdATP (EC 2.7.4.8), encoded by k141_11_31 or k141_31_149.
- GMP + 2 H+ + Nicotinamide adenine dinucleotide phosphate - reduced => IMP + Nicotinamide adenine dinucleotide phosphate + Ammonium in the cytosol. GMP reductase (EC 1.7.1.7), encoded by k141_64_45.
- H2O + IMP + Nicotinamide adenine dinucleotide => H+ + Nicotinamide adenine dinucleotide - reduced + Xanthosine 5'-phosphate in the cytosol. IMP dehydrogenase (EC 1.1.1.205), encoded by k141_17_194.
- ATP + Ammonium + Xanthosine 5'-phosphate => AMP + GMP + 2 H+ + Diphosphate in the cytosol. GMP synthase (EC 6.3.5.2), encoded by k141_17_146.
- ATP + L-Glutamine + H2O + Xanthosine 5'-phosphate => AMP + L-Glutamate + GMP + 2 H+ + Diphosphate in the cytosol. GMP synthase (EC 6.3.5.2), encoded by k141_17_146.